Escherichia_18 (cgj-tang/MAMBO_MCMC_run): Transport (part 2 of 2)
Organism: an organism or community that the file does not name
205 reactions and 302 genes.
The model file names no subsystems; reactions are grouped by the subsystem or pathway that their identifiers have in BiGG, VMH, KEGG or MetaCyc, so a group may be only a fragment of its pathway.

- H+ [extracellular_0] + ocdca [extracellular_0] <=> H+ [cytosol_0] + ocdca [cytosol_0]. Octadecanoate transport via proton symport, encoded by kb|g.1445.peg.1761.
- H2O [cytosol_0] + ATP [cytosol_0] + BET [extracellular_0] => ADP [cytosol_0] + Phosphate [cytosol_0] + H+ [cytosol_0] + BET [cytosol_0]. Betaine-ABC transport (EC 3.A.1.12.-), encoded by (kb|g.1445.peg.1750) or (kb|g.1445.peg.1443).
- H2O [cytosol_0] + ATP [cytosol_0] + L-Leucine [extracellular_0] => ADP [cytosol_0] + Phosphate [cytosol_0] + H+ [cytosol_0] + L-Leucine [cytosol_0]. L-Leucine-ABC transport (EC 3.6.3.22), encoded by (kb|g.1445.peg.2941) or (kb|g.1445.peg.2422) or (kb|g.1445.peg.2134) or (kb|g.1445.peg.2287) or (kb|g.1445.peg.2035) or (kb|g.1445.peg.2563).
- H+ [extracellular_0] + L-Leucine [extracellular_0] <=> H+ [cytosol_0] + L-Leucine [cytosol_0]. Branched chain amino acid:H+ symporter (Leucine), encoded by kb|g.1445.peg.3730.
- H+ [extracellular_0] + HYXN [extracellular_0] <=> H+ [cytosol_0] + HYXN [cytosol_0]. Hypoxanthine ion-coupled transport, encoded by (kb|g.1445.peg.3631) or (kb|g.1445.peg.2948).
- H+ [extracellular_0] + Galactose [extracellular_0] <=> H+ [cytosol_0] + Galactose [cytosol_0]. D-galactose transport in via proton symport, encoded by ((kb|g.1445.peg.2138) or (kb|g.1445.peg.1406)) or (kb|g.1445.peg.3314).
- L-Serine [extracellular_0] + H+ [extracellular_0] <=> L-Serine [cytosol_0] + H+ [cytosol_0]. SERt2 (EC 2.A.42.-.-), encoded by (kb|g.1445.peg.3089) or ((kb|g.1445.peg.2114) or (kb|g.1445.peg.1594) or (kb|g.1445.peg.1125) or (kb|g.1445.peg.2073)).
- H+ [extracellular_0] + Glycolate [extracellular_0] <=> H+ [cytosol_0] + Glycolate [cytosol_0]. Glycolate transport via proton symport, encoded by kb|g.1445.peg.2808.
- H2O [cytosol_0] + ATP [cytosol_0] + K+ [extracellular_0] => ADP [cytosol_0] + Phosphate [cytosol_0] + H+ [cytosol_0] + K+ [cytosol_0]. Potassium ABC transporter (EC 3.6.3.10, 3.6.3.12, 7.2.2.d), encoded by (kb|g.1445.peg.4270) or (kb|g.1445.peg.4230) or (kb|g.1445.peg.4183).
- H2O [cytosol_0] + ATP [cytosol_0] + Fe(III)dicitrate [extracellular_0] => ADP [cytosol_0] + Phosphate [cytosol_0] + H+ [cytosol_0] + Fe(III)dicitrate [cytosol_0]. Fe(III)dicitrate-ABC transport (EC 3.6.3.34, 7.2.2.r), encoded by (kb|g.1445.peg.1885) and unknown gene.
- PAN [extracellular_0] + Na+ [extracellular_0] <=> PAN [cytosol_0] + Na+ [cytosol_0]. Pantothenate sodium symporter, encoded by kb|g.1445.peg.2263.
- H2O [cytosol_0] + ATP [cytosol_0] + Fe2+ [extracellular_0] => ADP [cytosol_0] + Phosphate [cytosol_0] + H+ [cytosol_0] + Fe2+ [cytosol_0]. iron (II) transport via ABC system, encoded by kb|g.1445.peg.2829.
- H+ [extracellular_0] + Cytidine [extracellular_0] <=> H+ [cytosol_0] + Cytidine [cytosol_0]. Cytidine ion-coupled transport, encoded by (kb|g.1445.peg.1602) or (kb|g.1445.peg.2137).
- H+ [extracellular_0] + Phenylpropanoate [extracellular_0] <=> H+ [cytosol_0] + Phenylpropanoate [cytosol_0]. 3-phenylpropionate transport via proton symport, reversible, encoded by kb|g.1445.peg.1278.
- H+ [extracellular_0] + Deoxyguanosine [extracellular_0] <=> H+ [cytosol_0] + Deoxyguanosine [cytosol_0]. deoxyguanosine transport in via proton symport, encoded by (kb|g.1445.peg.1602) or (kb|g.1445.peg.2137).
- H2O [cytosol_0] + ATP [cytosol_0] + Isethionate [extracellular_0] => ADP [cytosol_0] + Phosphate [cytosol_0] + H+ [cytosol_0] + Isethionate [cytosol_0]. Isethionate transport via ABC system, encoded by (kb|g.1445.peg.4021) and (kb|g.1445.peg.4179) and (kb|g.1445.peg.4261).
- 2-Oxoglutarate [extracellular_0] + H+ [extracellular_0] <=> 2-Oxoglutarate [cytosol_0] + H+ [cytosol_0]. 2-oxoglutarate transport in via proton symport (EC 2.A.1.6.-), encoded by (kb|g.1445.peg.4237) or ((kb|g.1445.peg.1374) or (kb|g.1445.peg.1591)).
- Cl- [extracellular_0] <=> Cl- [cytosol_0]. chlorideion transport out via diffusion, encoded by kb|g.1445.peg.1924.
- H2O [cytosol_0] + ATP [cytosol_0] + gly-glu-L [extracellular_0] => ADP [cytosol_0] + Phosphate [cytosol_0] + H+ [cytosol_0] + gly-glu-L [cytosol_0]. Dipeptide transport via ABC system (gly-glu), encoded by ((kb|g.1445.peg.3728) or (kb|g.1445.peg.2394) or (kb|g.1445.peg.4263)) or (kb|g.1445.peg.898) or ((kb|g.1445.peg.3799) or (kb|g.1445.peg.751) or (kb|g.1445.peg.2778)) or (kb|g.1445.peg.876) or ((kb|g.1445.peg.1292) or (kb|g.1445.peg.561)).
- Mn2+ [extracellular_0] + H+ [extracellular_0] => Mn2+ [cytosol_0] + H+ [cytosol_0]. manganese transport in via proton symport (EC 2.A.55.-.-), encoded by kb|g.1445.peg.1566.
- Formate [extracellular_0] + H+ [extracellular_0] <=> Formate [cytosol_0] + H+ [cytosol_0]. formate transport in via proton symport, encoded by kb|g.1445.peg.4105.
- Formate [cytosol_0] + 3 H+ [cytosol_0] + Ubiquinone-8 [cytosol_0] => CO2 [cytosol_0] + 2 H+ [extracellular_0] + Ubiquinol-8 [cytosol_0]. formate dehydrogenase (quinone-8: 2 protons) (EC 1.2.2.1), encoded by (kb|g.1445.peg.461) and (kb|g.1445.peg.3067) and unknown gene and (kb|g.1445.peg.3574) and ((kb|g.1445.peg.3381) or (kb|g.1445.peg.218)) and (kb|g.1445.peg.3278) and (kb|g.1445.peg.29).
- H+ [extracellular_0] + Glucuronate [extracellular_0] <=> H+ [cytosol_0] + Glucuronate [cytosol_0]. glucuronate transport in via proton symport (EC 2.A.1.14.-), encoded by (kb|g.1445.peg.3284) or (kb|g.1445.peg.2777).
- H2O [cytosol_0] + ATP [cytosol_0] + Zn2+ [extracellular_0] => ADP [cytosol_0] + Phosphate [cytosol_0] + Zn2+ [cytosol_0] + H+ [cytosol_0]. Zinc-ABC transport (EC 3.A.1.15.-, 7.2.2.s), encoded by (kb|g.1445.peg.551) and (kb|g.1445.peg.114) and (kb|g.1445.peg.489).
- H+ [extracellular_0] + Uridine [extracellular_0] <=> H+ [cytosol_0] + Uridine [cytosol_0]. Uridine ion-coupled transport, encoded by (kb|g.1445.peg.1602) or (kb|g.1445.peg.2137).
- PPi [cytosol_0] + H+ [cytosol_0] => PPi [extracellular_0] + H+ [extracellular_0]. phosphate ABC transporter permease protein, encoded by (kb|g.1445.peg.2647) or (kb|g.1445.peg.2093).
- H+ [extracellular_0] + Thymidine [extracellular_0] <=> H+ [cytosol_0] + Thymidine [cytosol_0]. Thymidine ion-coupled transport, encoded by (kb|g.1445.peg.1602) or (kb|g.1445.peg.2137).
- K+ [extracellular_0] <=> K+ [cytosol_0]. Potassium uptake (EC 1.A.1.-.-), encoded by (kb|g.1445.peg.3584) or (kb|g.1445.peg.4312).
- H2O [cytosol_0] + ATP [cytosol_0] + ethanesulfonate [extracellular_0] => ADP [cytosol_0] + Phosphate [cytosol_0] + H+ [cytosol_0] + ethanesulfonate [cytosol_0]. ethanesulfonate transport via ABC system, encoded by (kb|g.1445.peg.4021) and (kb|g.1445.peg.4179) and (kb|g.1445.peg.4261).
- H2O [cytosol_0] + ATP [cytosol_0] + Gly-Gln [extracellular_0] => ADP [cytosol_0] + Phosphate [cytosol_0] + H+ [cytosol_0] + Gly-Gln [cytosol_0]. Dipeptide transport via ABC system (gly-gln) (EC 3.6.3.23, 3.A.1.5.-), encoded by ((kb|g.1445.peg.3728) or (kb|g.1445.peg.2394) or (kb|g.1445.peg.4263)) or (kb|g.1445.peg.898) or ((kb|g.1445.peg.3799) or (kb|g.1445.peg.751) or (kb|g.1445.peg.2778)) or (kb|g.1445.peg.876) or ((kb|g.1445.peg.1292) or (kb|g.1445.peg.561)).
- H2O [cytosol_0] + ATP [cytosol_0] + gly-asn-L [extracellular_0] => ADP [cytosol_0] + Phosphate [cytosol_0] + H+ [cytosol_0] + gly-asn-L [cytosol_0]. Dipeptide transport via ABC system (gly-asn) (EC 3.A.1.5.-), encoded by ((kb|g.1445.peg.3728) or (kb|g.1445.peg.2394) or (kb|g.1445.peg.4263)) or (kb|g.1445.peg.898) or ((kb|g.1445.peg.3799) or (kb|g.1445.peg.751) or (kb|g.1445.peg.2778)) or (kb|g.1445.peg.876) or ((kb|g.1445.peg.1292) or (kb|g.1445.peg.561)).
- H+ [extracellular_0] + L-Threonine [extracellular_0] <=> H+ [cytosol_0] + L-Threonine [cytosol_0]. THRt2, encoded by kb|g.1445.peg.2625.
- H2O [cytosol_0] + ATP [cytosol_0] + Cd2+ [cytosol_0] => ADP [cytosol_0] + Phosphate [cytosol_0] + H+ [cytosol_0] + Cd2+ [extracellular_0]. cadmium transport out via ABC system (EC 3.6.3.3, 3.6.3.46, 3.A.3.-.-), encoded by kb|g.1445.peg.2609.
- H2O [cytosol_0] + ATP [cytosol_0] + Amylotriose [extracellular_0] => ADP [cytosol_0] + Phosphate [cytosol_0] + H+ [cytosol_0] + Amylotriose [cytosol_0]. Maltotriose transport via ABC system (EC 3.6.3.18), encoded by ((kb|g.1445.peg.1315) or (kb|g.1445.peg.3261) or (kb|g.1445.peg.3886)) or ((kb|g.1445.peg.3552) and (kb|g.1445.peg.3725) and (kb|g.1445.peg.3482) and (kb|g.1445.peg.3065)).
- Ca2+ [cytosol_0] + H+ [extracellular_0] <=> Ca2+ [extracellular_0] + H+ [cytosol_0]. calcium transport in/out via proton antiporter (EC 2.A.19.-.-), encoded by kb|g.1445.peg.344.
- H+ [extracellular_0] + Cytosine [extracellular_0] <=> H+ [cytosol_0] + Cytosine [cytosol_0]. cytosine transport in via proton symport, encoded by (unknown gene and (kb|g.1445.peg.2613)) or (kb|g.1445.peg.3380).
- H+ [extracellular_0] + 2-keto-3-deoxygluconate [extracellular_0] <=> H+ [cytosol_0] + 2-keto-3-deoxygluconate [cytosol_0]. 2-dehydro-3-deoxy-D-gluconate transport via proton symport, reversible, encoded by kb|g.1445.peg.3108.
- fe3 [extracellular_0] => fe3 [cytosol_0]. FE3t4, encoded by (kb|g.1445.peg.4379) and (kb|g.1445.peg.4157).
- H2O [cytosol_0] + ATP [cytosol_0] + L-Methionine S-oxide [extracellular_0] => ADP [cytosol_0] + Phosphate [cytosol_0] + H+ [cytosol_0] + L-Methionine S-oxide [cytosol_0]. L-methionine S-oxide transport via ABC system, encoded by ((kb|g.1445.peg.2016) or (kb|g.1445.peg.1326)) and (kb|g.1445.peg.1388) and unknown gene.
- H2O [cytosol_0] + ATP [cytosol_0] + L-Cysteate [extracellular_0] => ADP [cytosol_0] + Phosphate [cytosol_0] + H+ [cytosol_0] + L-Cysteate [cytosol_0]. cysteate transport via ABC system, encoded by (kb|g.1445.peg.4021) and (kb|g.1445.peg.4179) and (kb|g.1445.peg.4261).
- H2O [cytosol_0] + ATP [cytosol_0] + Hg2+ [cytosol_0] => ADP [cytosol_0] + Phosphate [cytosol_0] + H+ [cytosol_0] + Hg2+ [extracellular_0]. Mercury (Hg+2) ABC transporter, encoded by kb|g.1445.peg.2609.
- H2O [cytosol_0] + ATP [cytosol_0] + L-Arginine [extracellular_0] => ADP [cytosol_0] + Phosphate [cytosol_0] + L-Arginine [cytosol_0] + H+ [cytosol_0]. L-Arginine-ABC transport (EC 3.6.3.21, 3.A.1.3.-), encoded by (kb|g.1445.peg.4280) or (kb|g.1445.peg.4419) or (kb|g.1445.peg.4552) or (kb|g.1445.peg.4584).
- H2O [cytosol_0] + ATP [cytosol_0] + Ferrichrome [extracellular_0] => ADP [cytosol_0] + Phosphate [cytosol_0] + H+ [cytosol_0] + Ferrichrome [cytosol_0]. Ferrichrome ABC transport, encoded by (kb|g.1445.peg.268) and (kb|g.1445.peg.0) and unknown gene and (kb|g.1445.peg.464).
- H2O [cytosol_0] + ATP [cytosol_0] + butanesulfonate [extracellular_0] => ADP [cytosol_0] + Phosphate [cytosol_0] + H+ [cytosol_0] + butanesulfonate [cytosol_0]. butanesulfonate transport via ABC system, encoded by (kb|g.1445.peg.4021) and (kb|g.1445.peg.4179) and (kb|g.1445.peg.4261).
- H+ [extracellular_0] + D-Mucic acid [extracellular_0] <=> H+ [cytosol_0] + D-Mucic acid [cytosol_0]. galactarate transport in via proton symport (EC 2.A.3.1.-), encoded by (kb|g.1445.peg.1961) or (kb|g.1445.peg.2977).
- H+ [extracellular_0] + D-Galacturonate [extracellular_0] <=> H+ [cytosol_0] + D-Galacturonate [cytosol_0]. galacturonate transport in via proton symport (EC 2.A.1.14.-), encoded by (kb|g.1445.peg.3284) or (kb|g.1445.peg.2777).
- H+ [extracellular_0] + L-Lactate [extracellular_0] <=> H+ [cytosol_0] + L-Lactate [cytosol_0]. L-lactate reversible transport via proton symport, encoded by kb|g.1445.peg.2284.
- H+ [extracellular_0] + Palmitate [extracellular_0] <=> H+ [cytosol_0] + Palmitate [cytosol_0]. Hexadecanoate transport via proton symport, encoded by kb|g.1445.peg.1761.
- H2O [cytosol_0] + ATP [cytosol_0] + L-alanylglycine [extracellular_0] => ADP [cytosol_0] + Phosphate [cytosol_0] + H+ [cytosol_0] + L-alanylglycine [cytosol_0]. Dipeptide transport via ABC system (ala-gly) (EC 3.6.3.23, 3.A.1.5.-), encoded by ((kb|g.1445.peg.3728) or (kb|g.1445.peg.2394) or (kb|g.1445.peg.4263)) or (kb|g.1445.peg.898) or ((kb|g.1445.peg.3799) or (kb|g.1445.peg.751) or (kb|g.1445.peg.2778)) or (kb|g.1445.peg.876) or ((kb|g.1445.peg.1292) or (kb|g.1445.peg.561)).
- H2O [cytosol_0] + ATP [cytosol_0] + MOPS [extracellular_0] => ADP [cytosol_0] + Phosphate [cytosol_0] + H+ [cytosol_0] + MOPS [cytosol_0]. MOPS transport via ABC system, encoded by (kb|g.1445.peg.4021) and (kb|g.1445.peg.4179) and (kb|g.1445.peg.4261).
- H+ [extracellular_0] + Deoxyuridine [extracellular_0] <=> H+ [cytosol_0] + Deoxyuridine [cytosol_0]. deoxyuridine transport in via proton symport, encoded by (kb|g.1445.peg.1602) or (kb|g.1445.peg.2137).
- H2O [cytosol_0] + ATP [cytosol_0] + Galactose [extracellular_0] => ADP [cytosol_0] + Phosphate [cytosol_0] + H+ [cytosol_0] + Galactose [cytosol_0]. D-Galactose ABC transport, encoded by unknown gene and (kb|g.1445.peg.1886) and (kb|g.1445.peg.1550).
- H2O [cytosol_0] + ATP [cytosol_0] + Cbl [extracellular_0] => ADP [cytosol_0] + Phosphate [cytosol_0] + H+ [cytosol_0] + Cbl [cytosol_0]. Cob(1)alamin transport via ABC system (EC 3.6.3.33), encoded by (kb|g.1445.peg.3931) and (kb|g.1445.peg.365) and (kb|g.1445.peg.656) and unknown gene.
- H+ [extracellular_0] + Thiamin [extracellular_0] <=> H+ [cytosol_0] + Thiamin [cytosol_0]. Thiamine transport in via proton symport, encoded by kb|g.1445.peg.3380.
- L-Tryptophan [extracellular_0] + H+ [extracellular_0] <=> L-Tryptophan [cytosol_0] + H+ [cytosol_0]. L-tryptophan transport in via proton symport (EC 2.A.3.1.-), encoded by (kb|g.1445.peg.2162) or (kb|g.1445.peg.2101).
- H+ [extracellular_0] + Nitrate [extracellular_0] <=> H+ [cytosol_0] + Nitrate [cytosol_0]. nitrate transport in via proton symport, encoded by (kb|g.1445.peg.15) or (kb|g.1445.peg.664).
- 2 H+ [cytosol_0] + Nitrate [cytosol_0] + Menaquinol 8 [cytosol_0] <=> H2O [cytosol_0] + 2 H+ [extracellular_0] + Nitrite [cytosol_0] + Menaquinone 8 [cytosol_0]. Nitrate reductase (Menaquinol-8), encoded by (((kb|g.1445.peg.953) or (kb|g.1445.peg.693)) and ((kb|g.1445.peg.519) or (kb|g.1445.peg.956)) and ((kb|g.1445.peg.96) or (kb|g.1445.peg.725)) and ((kb|g.1445.peg.389) or (kb|g.1445.peg.832))) or (kb|g.1445.peg.1240) or (kb|g.1445.peg.2173).
- H+ [extracellular_0] + Nitrite [extracellular_0] <=> H+ [cytosol_0] + Nitrite [cytosol_0]. nitrite transport in via proton symport, encoded by (kb|g.1445.peg.15) or (kb|g.1445.peg.664).
- H+ [extracellular_0] + (CH3)3NO [extracellular_0] + Menaquinol 8 [cytosol_0] <=> H2O [extracellular_0] + (CH3)3N [extracellular_0] + Menaquinone 8 [cytosol_0]. Trimethylamine N-oxide reductase (menaquinol 8), encoded by ((kb|g.1445.peg.4140) or (kb|g.1445.peg.284)) or (kb|g.1445.peg.4464) or (kb|g.1445.peg.405).
- H+ [extracellular_0] + (CH3)3NO [extracellular_0] + 2-Demethylmenaquinol 8 [cytosol_0] <=> H2O [extracellular_0] + (CH3)3N [extracellular_0] + 2-Demethylmenaquinone 8 [cytosol_0]. Trimethylamine N-oxide reductase (demethylmenaquinol 8), encoded by ((kb|g.1445.peg.4140) or (kb|g.1445.peg.284)) or (kb|g.1445.peg.4464) or (kb|g.1445.peg.405).
- 2 H+ [cytosol_0] + H2 [cytosol_0] + 2-Demethylmenaquinone 8 [cytosol_0] => 2 H+ [extracellular_0] + 2-Demethylmenaquinol 8 [cytosol_0]. Hydrogenase (Demethylmenaquinone-8: 2 protons) (EC 1.18.99.1), encoded by ((kb|g.1445.peg.4500) or (kb|g.1445.peg.2372)) and ((kb|g.1445.peg.2854) or (kb|g.1445.peg.4619)).
- 2 H+ [cytosol_0] + H2 [cytosol_0] + Menaquinone 8 [cytosol_0] => 2 H+ [extracellular_0] + Menaquinol 8 [cytosol_0]. Hydrogenase (menaquinone8: 2 protons) (EC 1.18.99.1), encoded by ((kb|g.1445.peg.4500) or (kb|g.1445.peg.2372)) and ((kb|g.1445.peg.2854) or (kb|g.1445.peg.4619)).
- 0.5 O2 [cytosol_0] + 2 H+ [cytosol_0] + Menaquinol 8 [cytosol_0] => H2O [cytosol_0] + 2 H+ [extracellular_0] + Menaquinone 8 [cytosol_0]. cytochrome oxidase bd (menaquinol-8: 2 protons), encoded by ((kb|g.1445.peg.4582) or (kb|g.1445.peg.4539)) or (kb|g.1445.peg.3495) or (kb|g.1445.peg.3828) or ((kb|g.1445.peg.4443) or (kb|g.1445.peg.4352)) or (kb|g.1445.peg.3041) or (kb|g.1445.peg.3187) or (kb|g.1445.peg.4229).
- 2 H+ [cytosol_0] + Nitrate [cytosol_0] + Ubiquinol-8 [cytosol_0] => H2O [cytosol_0] + 2 H+ [extracellular_0] + Nitrite [cytosol_0] + Ubiquinone-8 [cytosol_0]. Nitrate reductase (Ubiquinol-8) (EC 1.7.99.4), encoded by (((kb|g.1445.peg.953) or (kb|g.1445.peg.693)) and ((kb|g.1445.peg.519) or (kb|g.1445.peg.956)) and ((kb|g.1445.peg.96) or (kb|g.1445.peg.725)) and ((kb|g.1445.peg.389) or (kb|g.1445.peg.832))) or (kb|g.1445.peg.1240) or ((kb|g.1445.peg.1390) and (kb|g.1445.peg.1842) and (kb|g.1445.peg.1219) and (kb|g.1445.peg.1853)).
- H+ [extracellular_0] + L-Idonate [extracellular_0] <=> H+ [cytosol_0] + L-Idonate [cytosol_0]. L-idonate transport via proton symport, reversible (EC 3.6.3.-), encoded by kb|g.1445.peg.3471.
- H2O [cytosol_0] + ATP [cytosol_0] + Gly-Met [extracellular_0] => ADP [cytosol_0] + Phosphate [cytosol_0] + H+ [cytosol_0] + Gly-Met [cytosol_0]. Dipeptide transport via ABC system (gly-met) (EC 3.6.3.23, 3.A.1.5.-), encoded by ((kb|g.1445.peg.3728) or (kb|g.1445.peg.2394) or (kb|g.1445.peg.4263)) or (kb|g.1445.peg.898) or ((kb|g.1445.peg.3799) or (kb|g.1445.peg.751) or (kb|g.1445.peg.2778)) or (kb|g.1445.peg.876) or ((kb|g.1445.peg.1292) or (kb|g.1445.peg.561)).
- H+ [extracellular_0] + Uracil [extracellular_0] <=> H+ [cytosol_0] + Uracil [cytosol_0]. Uracil ion-coupled transport (EC 2.A.40.-.-), encoded by ((kb|g.1445.peg.1572) or (kb|g.1445.peg.4306)) or (kb|g.1445.peg.3380).
- H+ [extracellular_0] + LACT [extracellular_0] <=> H+ [cytosol_0] + LACT [cytosol_0]. Lactose transport via proton symport, encoded by kb|g.1445.peg.2673.
- H2O [cytosol_0] + ATP [cytosol_0] + Xylose [extracellular_0] => ADP [cytosol_0] + Phosphate [cytosol_0] + H+ [cytosol_0] + Xylose [cytosol_0]. D-Xylose-ABC transport, encoded by (kb|g.1445.peg.2446) and (kb|g.1445.peg.2343) and (kb|g.1445.peg.2234).
- H2O [cytosol_0] + ATP [cytosol_0] + Pb [cytosol_0] => ADP [cytosol_0] + Phosphate [cytosol_0] + H+ [cytosol_0] + Pb [extracellular_0]. Lead (Pb+2) ABC transporter, encoded by kb|g.1445.peg.2609.
- H+ [extracellular_0] + Adenosine [extracellular_0] <=> H+ [cytosol_0] + Adenosine [cytosol_0]. ADNt2r, encoded by (kb|g.1445.peg.1602) or (kb|g.1445.peg.2137).
- Co2+ [cytosol_0] <=> Co2+ [extracellular_0]. cobalt transport in/out via permease (no H+), encoded by kb|g.1445.peg.3801.
- H+ [extracellular_0] + D-Alanine [extracellular_0] <=> H+ [cytosol_0] + D-Alanine [cytosol_0]. D-alanine transport in via proton symport (EC 2.A.3.1.-), encoded by ((kb|g.1445.peg.3089) and unknown gene) or (kb|g.1445.peg.3089).
- H2O [cytosol_0] + ATP [cytosol_0] + Maltose [extracellular_0] => ADP [cytosol_0] + Phosphate [cytosol_0] + H+ [cytosol_0] + Maltose [cytosol_0]. Maltose-ABC transport (EC 3.6.3.18, 3.6.3.19, 3.A.1.1.-), encoded by (kb|g.1445.peg.3482) or ((kb|g.1445.peg.3552) and (kb|g.1445.peg.3725) and (kb|g.1445.peg.3065)) or (kb|g.1445.peg.184) or ((kb|g.1445.peg.1315) or (kb|g.1445.peg.3261) or (kb|g.1445.peg.3886)).
- H2O [cytosol_0] + ATP [cytosol_0] + Gly-Phe [extracellular_0] => ADP [cytosol_0] + Phosphate [cytosol_0] + Gly-Phe [cytosol_0]. Gly-Phe ABC transporters (EC 3.A.1.5.-), encoded by ((kb|g.1445.peg.3728) or (kb|g.1445.peg.2394) or (kb|g.1445.peg.4263)) or (kb|g.1445.peg.898) or ((kb|g.1445.peg.3799) or (kb|g.1445.peg.751) or (kb|g.1445.peg.2778)) or (kb|g.1445.peg.876) or ((kb|g.1445.peg.1292) or (kb|g.1445.peg.561)).
- H2O [cytosol_0] + ATP [cytosol_0] + Thiamin [extracellular_0] => ADP [cytosol_0] + Phosphate [cytosol_0] + H+ [cytosol_0] + Thiamin [cytosol_0]. Thiamin-ABC transport (EC 7.6.2.p), encoded by unknown gene and (kb|g.1445.peg.4213) and (kb|g.1445.peg.4108).
- Urea [extracellular_0] <=> Urea [cytosol_0]. Urea transport via facilitate diffusion, encoded by unknown gene.
- H2O [cytosol_0] + ATP [cytosol_0] + Putrescine [extracellular_0] => ADP [cytosol_0] + Phosphate [cytosol_0] + H+ [cytosol_0] + Putrescine [cytosol_0]. Putrescine-ABC transport (EC 3.6.3.31), encoded by (kb|g.1445.peg.4065) and ((kb|g.1445.peg.894) or (kb|g.1445.peg.671)) and (kb|g.1445.peg.4291) and ((kb|g.1445.peg.152) or (kb|g.1445.peg.702)) and ((kb|g.1445.peg.718) or (kb|g.1445.peg.566)) and ((kb|g.1445.peg.558) or (kb|g.1445.peg.332)) and (kb|g.1445.peg.4161).
- H2O [cytosol_0] + ATP [cytosol_0] + Vitamin B12r [extracellular_0] => ADP [cytosol_0] + Phosphate [cytosol_0] + H+ [cytosol_0] + Vitamin B12r [cytosol_0]. Cobalamin uptake in via ABC transport (EC 3.6.3.33), encoded by (kb|g.1445.peg.365) and (kb|g.1445.peg.656) and unknown gene.
- H2O [cytosol_0] + ATP [cytosol_0] + ala-L-Thr-L [extracellular_0] => ADP [cytosol_0] + Phosphate [cytosol_0] + H+ [cytosol_0] + ala-L-Thr-L [cytosol_0]. Dipeptide transport via ABC system (ala-thr) (EC 3.A.1.5.-), encoded by ((kb|g.1445.peg.3728) or (kb|g.1445.peg.2394) or (kb|g.1445.peg.4263)) or (kb|g.1445.peg.898) or ((kb|g.1445.peg.3799) or (kb|g.1445.peg.751) or (kb|g.1445.peg.2778)) or (kb|g.1445.peg.876) or ((kb|g.1445.peg.1292) or (kb|g.1445.peg.561)).
- H+ [extracellular_0] + Myristic acid [extracellular_0] <=> H+ [cytosol_0] + Myristic acid [cytosol_0]. Tetradecanoate transport via proton symport, encoded by kb|g.1445.peg.1761.
- H2O [cytosol_0] + ATP [cytosol_0] + D-Methionine [extracellular_0] => ADP [cytosol_0] + Phosphate [cytosol_0] + H+ [cytosol_0] + D-Methionine [cytosol_0]. D-Methionine-ABC transport (EC 7.4.2.j), encoded by ((kb|g.1445.peg.2016) or (kb|g.1445.peg.1326)) and (kb|g.1445.peg.1388) and unknown gene.
- H2O [cytosol_0] + ATP [cytosol_0] + gly-pro-L [extracellular_0] => ADP [cytosol_0] + Phosphate [cytosol_0] + H+ [cytosol_0] + gly-pro-L [cytosol_0]. Dipeptide transport via ABC system (gly-pro-L) (EC 3.A.1.5.-), encoded by ((kb|g.1445.peg.3728) or (kb|g.1445.peg.2394) or (kb|g.1445.peg.4263)) or (kb|g.1445.peg.898) or ((kb|g.1445.peg.3799) or (kb|g.1445.peg.751) or (kb|g.1445.peg.2778)) or (kb|g.1445.peg.876) or ((kb|g.1445.peg.1292) or (kb|g.1445.peg.561)).
- H+ [extracellular_0] + Allantoin [extracellular_0] <=> H+ [cytosol_0] + Allantoin [cytosol_0]. allantoin transport in via proton symport, encoded by (kb|g.1445.peg.4284) or (kb|g.1445.peg.3380).
- H2O [cytosol_0] + ATP [cytosol_0] + L-Glutamate [extracellular_0] => ADP [cytosol_0] + Phosphate [cytosol_0] + L-Glutamate [cytosol_0] + H+ [cytosol_0]. L-Glutamate-ABC transport (EC 3.6.3.21), encoded by (kb|g.1445.peg.4501) and ((kb|g.1445.peg.4598) or (kb|g.1445.peg.2918)) and ((kb|g.1445.peg.2355) or (kb|g.1445.peg.4018)) and ((kb|g.1445.peg.2557) or (kb|g.1445.peg.4564)).
- 2 H+ [cytosol_0] + H2 [cytosol_0] + Ubiquinone-8 [cytosol_0] => 2 H+ [extracellular_0] + Ubiquinol-8 [cytosol_0]. hydrogenase (ubiquinone-8: 2 protons) (EC 1.18.99.1), encoded by (((kb|g.1445.peg.4500) or (kb|g.1445.peg.2372)) and ((kb|g.1445.peg.2854) or (kb|g.1445.peg.4619))) or (((kb|g.1445.peg.4582) or (kb|g.1445.peg.4539)) and (kb|g.1445.peg.4178) and (kb|g.1445.peg.1910) and (kb|g.1445.peg.1704) and (kb|g.1445.peg.1704) and (kb|g.1445.peg.1560) and (kb|g.1445.peg.1862) and (kb|g.1445.peg.1704) and (kb|g.1445.peg.1329) and (kb|g.1445.peg.1656)).
- H+ [extracellular_0] + L-Tyrosine [extracellular_0] <=> H+ [cytosol_0] + L-Tyrosine [cytosol_0]. TYRt6 (EC 2.A.3.1.-), encoded by kb|g.1445.peg.238.
- H+ [extracellular_0] + Deoxycytidine [extracellular_0] <=> H+ [cytosol_0] + Deoxycytidine [cytosol_0]. Deoxycytidine ion-coupled transport, encoded by (kb|g.1445.peg.1602) or (kb|g.1445.peg.2137).
- H2O [cytosol_0] + ATP [cytosol_0] + fe3 [extracellular_0] => ADP [cytosol_0] + Phosphate [cytosol_0] + H+ [cytosol_0] + fe3 [cytosol_0]. Fe3+-ABC transport (EC 3.6.3.30, 7.2.2.e), encoded by unknown gene.
- H2O [cytosol_0] => H2O [extracellular_0]. H2Ot5, encoded by unknown gene.
- CO2 [extracellular_0] <=> CO2 [cytosol_0]. CO2 transport via diffusion, encoded by unknown gene.
- O2 [extracellular_0] <=> O2 [cytosol_0]. O2 transport via diffusion, encoded by unknown gene.
- Menaquinone 7 [extracellular_0] => Menaquinone 7 [cytosol_0]. Menaquinone transport, encoded by unknown gene.
- H+ [extracellular_0] + Riboflavin [extracellular_0] => H+ [cytosol_0] + Riboflavin [cytosol_0]. riboflavin transport in/out via proton symport, encoded by unknown gene.
- H2O [cytosol_0] + ATP [cytosol_0] + Heme [extracellular_0] => ADP [cytosol_0] + Phosphate [cytosol_0] + Heme [cytosol_0] + H+ [cytosol_0]. Heme-ABC transport, encoded by unknown gene.
- Mg [cytosol_0] <=> Mg [extracellular_0]. magnesium transport in/out via permease (no H+) (EC 1.A.35.-.-), encoded by kb|g.1445.peg.3801.
- H2O [cytosol_0] + ATP [cytosol_0] + Mg [extracellular_0] => ADP [cytosol_0] + Phosphate [cytosol_0] + H+ [cytosol_0] + Mg [cytosol_0]. magnesium transport via ABC system (EC 3.6.3.2, 7.2.2.m), encoded by unknown gene.
- L-Lysine [extracellular_0] + H+ [extracellular_0] + Cadaverine [cytosol_0] <=> L-Lysine [cytosol_0] + H+ [cytosol_0] + Cadaverine [extracellular_0]. Lysine/Cadaverine antiporter, encoded by kb|g.1445.peg.3688.
- L-Lysine [cytosol_0] + H+ [extracellular_0] <=> L-Lysine [extracellular_0] + H+ [cytosol_0]. LYSt3r, encoded by kb|g.1445.peg.1099.
- L-Lysine [extracellular_0] + H+ [extracellular_0] <=> L-Lysine [cytosol_0] + H+ [cytosol_0]. L-lysine reversible transport via proton symport, encoded by kb|g.1445.peg.1620.
- H2O [cytosol_0] + ATP [cytosol_0] + L-Lysine [extracellular_0] => ADP [cytosol_0] + Phosphate [cytosol_0] + L-Lysine [cytosol_0] + H+ [cytosol_0]. L-Lysine-ABC transport (EC 3.6.3.21), encoded by kb|g.1445.peg.1457.
- H2O [cytosol_0] + ATP [cytosol_0] + D-Ribose [extracellular_0] => ADP [cytosol_0] + Phosphate [cytosol_0] + H+ [cytosol_0] + D-Ribose [cytosol_0]. D-Ribose ABC transport (EC 3.6.3.17), encoded by ((kb|g.1445.peg.3204) or (kb|g.1445.peg.4351)) and ((kb|g.1445.peg.3652) or (kb|g.1445.peg.4616)) and ((kb|g.1445.peg.3398) or (kb|g.1445.peg.4604) or (kb|g.1445.peg.2548)) and (kb|g.1445.peg.3377).
- H2O [cytosol_0] + ATP [cytosol_0] + D-Ribose [cytosol_0] => ADP [cytosol_0] + Phosphate [cytosol_0] + H+ [cytosol_0] + D-Ribose [extracellular_0]. D-ribose transport out via ABC system (EC 3.A.1.2.-), encoded by ((kb|g.1445.peg.3204) or (kb|g.1445.peg.4351)) and ((kb|g.1445.peg.3652) or (kb|g.1445.peg.4616)) and ((kb|g.1445.peg.3398) or (kb|g.1445.peg.4604) or (kb|g.1445.peg.2548)) and (kb|g.1445.peg.3377).
- Succinate [extracellular_0] + H+ [extracellular_0] <=> Succinate [cytosol_0] + H+ [cytosol_0]. succinate transporter in/out via proton symport (EC 2.A.56.-.-), encoded by (kb|g.1445.peg.4307) or ((kb|g.1445.peg.2943) or (kb|g.1445.peg.2794)).
- Succinate [extracellular_0] + 3 H+ [extracellular_0] <=> Succinate [cytosol_0] + 3 H+ [cytosol_0]. Succintate transport via proton symport (3 H), encoded by (kb|g.1445.peg.3050) and (kb|g.1445.peg.3588).
- Succinate [cytosol_0] + Citrate [extracellular_0] <=> Succinate [extracellular_0] + Citrate [cytosol_0]. Citrate transport via succinate antiport, encoded by (kb|g.1445.peg.4313) or (kb|g.1445.peg.3197) or (kb|g.1445.peg.2464).
- H2O [cytosol_0] + ATP [cytosol_0] + Cu2+ [extracellular_0] => ADP [cytosol_0] + Phosphate [cytosol_0] + Cu2+ [cytosol_0] + H+ [cytosol_0]. Copper transport via ABC system, encoded by kb|g.1445.peg.2609.
- H2O [cytosol_0] + ATP [cytosol_0] + Cu2+ [cytosol_0] => ADP [cytosol_0] + Phosphate [cytosol_0] + Cu2+ [extracellular_0] + H+ [cytosol_0]. Copper export via ATPase (EC 3.6.3.-, 3.6.3.4, 3.A.3.-.-), encoded by kb|g.1445.peg.2609.